Pathway: Metabolic pathways - Stenotrophomonas sp. MYb57 (part 2 of 8)
KEGG pathway stem01100
Organism: Stenotrophomonas sp. MYb57 (Prokaryotes > Bacteria > other Gammaproteobacteria > Stenotrophomonas)
Projected from a reference pathway through KEGG orthologs, so not all of it need apply to this organism.

[Pentose phosphate pathway (Pentose phosphate cycle) (module M00004, complete in this genome)]
(4) D-Ribulose 5-phosphate <=> D-Xylulose 5-phosphate (R01529, EC 5.1.3.1). Catalysed by ribulose-phosphate 3-epimerase: CLM74_19545.
(5) From the product of step 3: D-Ribulose 5-phosphate <=> D-Ribose 5-phosphate. D-Ribose 5-phosphate <=> D-Ribulose 5-phosphate (R01056, EC 5.3.1.6). Catalysed by ribose 5-phosphate isomerase A: CLM74_17310.
(6) D-Ribose 5-phosphate + D-Xylulose 5-phosphate <=> Sedoheptulose 7-phosphate + D-Glyceraldehyde 3-phosphate. Sedoheptulose 7-phosphate + D-Glyceraldehyde 3-phosphate <=> D-Ribose 5-phosphate + D-Xylulose 5-phosphate (R01641, EC 2.2.1.1). Catalysed by transketolase: tkt (CLM74_17075).
(7) Sedoheptulose 7-phosphate + D-Glyceraldehyde 3-phosphate <=> D-Erythrose 4-phosphate + D-Fructose 6-phosphate (R08575, EC 2.2.1.2). Catalysed by transaldolase: CLM74_03720.
(8) D-Erythrose 4-phosphate + D-Xylulose 5-phosphate <=> D-Fructose 6-phosphate + D-Glyceraldehyde 3-phosphate. D-Fructose 6-phosphate + D-Glyceraldehyde 3-phosphate <=> D-Erythrose 4-phosphate + D-Xylulose 5-phosphate (R01067, EC 2.2.1.1). Catalysed by transketolase: tkt.
(9) D-Fructose 6-phosphate <=> alpha-D-Glucose 6-phosphate. alpha-D-Glucose 6-phosphate <=> D-Fructose 6-phosphate (R13199, EC 5.3.1.9). Catalysed by glucose-6-phosphate isomerase: CLM74_08590.
(10) alpha-D-Glucose 6-phosphate <=> beta-D-Glucose 6-phosphate (R02739, EC 5.1.3.15, 5.3.1.9). Catalysed by glucose-6-phosphate 1-epimerase: CLM74_21050; glucose-6-phosphate isomerase: CLM74_08590.

[Valine/isoleucine biosynthesis, pyruvate => valine / 2-oxobutanoate => isoleucine (module M00019, complete in this genome)]
(1) Pyruvate <=> (S)-2-Acetolactate. (S)-2-Acetolactate + CO2 <=> 2 Pyruvate (R00226, EC 2.2.1.6). Catalysed by acetolactate synthase I/II/III large subunit: CLM74_10230, CLM74_17525; acetolactate synthase II small subunit: CLM74_17530.
(2) (S)-2-Acetolactate <=> 3-Hydroxy-3-methyl-2-oxobutanoic acid (R05071, EC 1.1.1.86). Catalysed by ketol-acid reductoisomerase: CLM74_17520.
(3) 3-Hydroxy-3-methyl-2-oxobutanoic acid => (R)-2,3-Dihydroxy-3-methylbutanoate. (R)-2,3-Dihydroxy-3-methylbutanoate + NADP+ <=> 3-Hydroxy-3-methyl-2-oxobutanoic acid + NADPH + H+ (R04440, EC 1.1.1.86). Catalysed by ketol-acid reductoisomerase: CLM74_17520.
  Alternative to steps 2-3: (S)-2-Acetolactate => (R)-2,3-Dihydroxy-3-methylbutanoate. (R)-2,3-Dihydroxy-3-methylbutanoate + NADP+ <=> (S)-2-Acetolactate + NADPH + H+ (R04439, EC 1.1.1.86). Catalysed by ketol-acid reductoisomerase: CLM74_17520.
(4) (R)-2,3-Dihydroxy-3-methylbutanoate <=> 3-Methyl-2-oxobutanoic acid. (R)-2,3-Dihydroxy-3-methylbutanoate <=> 3-Methyl-2-oxobutanoic acid + H2O (R04441, EC 4.2.1.9). Catalysed by dihydroxy-acid dehydratase: CLM74_20290.
(5) 3-Methyl-2-oxobutanoic acid <=> L-Valine. L-Valine + 2-Oxoglutarate <=> 3-Methyl-2-oxobutanoic acid + L-Glutamate (R01214, EC 2.6.1.42). Catalysed by branched-chain amino acid aminotransferase: CLM74_03835.
(6) New starting compound: 2-Oxobutanoate <=> (S)-2-Aceto-2-hydroxybutanoate. Pyruvate + 2-Oxobutanoate <=> (S)-2-Aceto-2-hydroxybutanoate + CO2 (R08648, EC 2.2.1.6). Catalysed by acetolactate synthase I/II/III large subunit: CLM74_10230, CLM74_17525; acetolactate synthase II small subunit: CLM74_17530.
(7) (S)-2-Aceto-2-hydroxybutanoate <=> (R)-3-Hydroxy-3-methyl-2-oxopentanoate (R05069, EC 1.1.1.86). Catalysed by ketol-acid reductoisomerase: CLM74_17520.
(8) (R)-3-Hydroxy-3-methyl-2-oxopentanoate => (R)-2,3-Dihydroxy-3-methylpentanoate. (R)-2,3-Dihydroxy-3-methylpentanoate + NADP+ <=> (R)-3-Hydroxy-3-methyl-2-oxopentanoate + NADPH + H+ (R05068, EC 1.1.1.86). Catalysed by ketol-acid reductoisomerase: CLM74_17520.
(9) (R)-2,3-Dihydroxy-3-methylpentanoate <=> (S)-3-Methyl-2-oxopentanoic acid. (R)-2,3-Dihydroxy-3-methylpentanoate <=> (S)-3-Methyl-2-oxopentanoic acid + H2O (R05070, EC 4.2.1.9). Catalysed by dihydroxy-acid dehydratase: CLM74_20290.
(10) (S)-3-Methyl-2-oxopentanoic acid <=> L-Isoleucine. L-Isoleucine + 2-Oxoglutarate <=> (S)-3-Methyl-2-oxopentanoic acid + L-Glutamate (R02199, EC 2.6.1.42). Catalysed by branched-chain amino acid aminotransferase: CLM74_03835.

[Heme biosynthesis, plants and bacteria, glutamate => heme (module M00121, complete in this genome)]
(1) L-Glutamate <=> L-Glutamyl-tRNA(Glu). tRNA(Glu) + L-Glutamate + ATP <=> L-Glutamyl-tRNA(Glu) + Diphosphate + AMP (R05578, EC 6.1.1.17). Catalysed by glutamyl-tRNA synthetase: CLM74_06945.
(2) L-Glutamyl-tRNA(Glu) <=> (S)-4-Amino-5-oxopentanoate. L-Glutamyl-tRNA(Glu) + NADPH + H+ <=> (S)-4-Amino-5-oxopentanoate + tRNA(Glu) + NADP+ (R04109, EC 1.2.1.70). Catalysed by glutamyl-tRNA reductase: CLM74_03885.
(3) (S)-4-Amino-5-oxopentanoate <=> 5-Aminolevulinate. 5-Aminolevulinate <=> (S)-4-Amino-5-oxopentanoate (R02272, EC 5.4.3.8). Catalysed by glutamate-1-semialdehyde 2,1-aminomutase: hemL (CLM74_17335).
(4) 5-Aminolevulinate <=> Porphobilinogen. 2 5-Aminolevulinate <=> Porphobilinogen + 2 H2O (R00036, EC 4.2.1.24). Catalysed by porphobilinogen synthase: CLM74_20325.
(5) Porphobilinogen <=> Hydroxymethylbilane. 4 Porphobilinogen + H2O <=> Hydroxymethylbilane + 4 Ammonia (R00084, EC 2.5.1.61). Catalysed by hydroxymethylbilane synthase: CLM74_18535.
(6) Hydroxymethylbilane <=> Uroporphyrinogen III. Hydroxymethylbilane <=> Uroporphyrinogen III + H2O (R03165, EC 4.2.1.75). Catalysed by uroporphyrinogen-III synthase: CLM74_00695.
(7) Uroporphyrinogen III <=> Coproporphyrinogen III. Uroporphyrinogen III <=> Coproporphyrinogen III + 4 CO2 (R03197, EC 4.1.1.37). Catalysed by uroporphyrinogen decarboxylase: CLM74_16125.
(8) Coproporphyrinogen III <=> Protoporphyrinogen IX. Coproporphyrinogen III + Oxygen <=> Protoporphyrinogen IX + 2 CO2 + 2 H2O (R03220, EC 1.3.3.3). Catalysed by coproporphyrinogen III oxidase: CLM74_20700. Alternatively: Coproporphyrinogen III + 2 S-Adenosyl-L-methionine <=> Protoporphyrinogen IX + 2 CO2 + 2 L-Methionine + 2 5'-Deoxyadenosine (R06895, EC 1.3.98.3). Catalysed by oxygen-independent coproporphyrinogen III oxidase: hemN (CLM74_08090), CLM74_12180.
(9) Protoporphyrinogen IX <=> Protoporphyrin. Protoporphyrinogen IX + 3 Acceptor <=> Protoporphyrin + 3 Reduced acceptor (R12605, EC 1.3.99.-). Catalysed by protoporphyrinogen IX oxidase: CLM74_07150.
(10) Protoporphyrin <=> Heme. Protoporphyrin + Fe2+ <=> Heme + 2 H+ (R00310, EC 4.98.1.1). Catalysed by protoporphyrin/coproporphyrin ferrochelatase: CLM74_20975.

[Histidine biosynthesis, PRPP => histidine (module M00026, complete in this genome)]
(1) 5-Phospho-alpha-D-ribose 1-diphosphate <=> 1-(5-Phospho-D-ribosyl)-ATP. 1-(5-Phospho-D-ribosyl)-ATP + Diphosphate <=> ATP + 5-Phospho-alpha-D-ribose 1-diphosphate (R01071, EC 2.4.2.17). Catalysed by ATP phosphoribosyltransferase: CLM74_09885.
(2) 1-(5-Phospho-D-ribosyl)-ATP <=> Phosphoribosyl-AMP. 1-(5-Phospho-D-ribosyl)-ATP + H2O <=> Phosphoribosyl-AMP + Diphosphate (R04035, EC 3.6.1.31). Catalysed by phosphoribosyl-AMP cyclohydrolase / phosphoribosyl-ATP pyrophosphohydrolase: CLM74_09920.
(3) Phosphoribosyl-AMP <=> 5-(5-Phospho-D-ribosylaminoformimino)-1-(5-phosphoribosyl)-imidazole-4-carboxamide. Phosphoribosyl-AMP + H2O <=> 5-(5-Phospho-D-ribosylaminoformimino)-1-(5-phosphoribosyl)-imidazole-4-carboxamide (R04037, EC 3.5.4.19). Catalysed by phosphoribosyl-AMP cyclohydrolase / phosphoribosyl-ATP pyrophosphohydrolase: CLM74_09920.
(4) 5-(5-Phospho-D-ribosylaminoformimino)-1-(5-phosphoribosyl)-imidazole-4-carboxamide <=> N-(5'-Phospho-D-1'-ribulosylformimino)-5-amino-1-(5''-phospho-D-ribosyl)-4-imidazolecarboxamide (R04640, EC 5.3.1.16). Catalysed by phosphoribosylformimino-5-aminoimidazole carboxamide ribotide isomerase: hisA (CLM74_09910).
(5) N-(5'-Phospho-D-1'-ribulosylformimino)-5-amino-1-(5''-phospho-D-ribosyl)-4-imidazolecarboxamide <=> D-erythro-1-(Imidazol-4-yl)glycerol 3-phosphate. N-(5'-Phospho-D-1'-ribulosylformimino)-5-amino-1-(5''-phospho-D-ribosyl)-4-imidazolecarboxamide + L-Glutamine <=> D-erythro-1-(Imidazol-4-yl)glycerol 3-phosphate + 1-(5'-Phosphoribosyl)-5-amino-4-imidazolecarboxamide + L-Glutamate (R04558, EC 4.3.2.10). Catalysed by imidazole glycerol-phosphate synthase subunit HisF: CLM74_09915; imidazole glycerol-phosphate synthase subunit HisH: hisH (CLM74_09905).
(6) D-erythro-1-(Imidazol-4-yl)glycerol 3-phosphate <=> 3-(Imidazol-4-yl)-2-oxopropyl phosphate. D-erythro-1-(Imidazol-4-yl)glycerol 3-phosphate <=> 3-(Imidazol-4-yl)-2-oxopropyl phosphate + H2O (R03457, EC 4.2.1.19). Catalysed by imidazoleglycerol-phosphate dehydratase / histidinol-phosphatase: CLM74_09900.
(7) 3-(Imidazol-4-yl)-2-oxopropyl phosphate <=> L-Histidinol phosphate. L-Histidinol phosphate + 2-Oxoglutarate <=> 3-(Imidazol-4-yl)-2-oxopropyl phosphate + L-Glutamate (R03243, EC 2.6.1.9). Catalysed by histidinol-phosphate aminotransferase: CLM74_09895, CLM74_13735.
(8) L-Histidinol phosphate <=> L-Histidinol. L-Histidinol phosphate + H2O <=> L-Histidinol + Orthophosphate (R03013, EC 3.1.3.15). Catalysed by imidazoleglycerol-phosphate dehydratase / histidinol-phosphatase: CLM74_09900.
(9) L-Histidinol <=> L-Histidinal. L-Histidinol + NAD+ <=> L-Histidinal + NADH + H+ (R03012, EC 1.1.1.23). Catalysed by histidinol dehydrogenase: hisD (CLM74_09890).
(10) L-Histidinal <=> L-Histidine. L-Histidinal + H2O + NAD+ <=> L-Histidine + NADH + H+ (R01163, EC 1.1.1.23). Catalysed by histidinol dehydrogenase: hisD.

[Glycolysis (Embden-Meyerhof pathway), glucose => pyruvate (module M00001, complete in this genome)]
(1) alpha-D-Glucose <=> alpha-D-Glucose 6-phosphate. ATP + alpha-D-Glucose <=> ADP + alpha-D-Glucose 6-phosphate (R01786, EC 2.7.1.2). Catalysed by glucokinase: CLM74_08640, CLM74_09935, CLM74_18015.
(2) alpha-D-Glucose 6-phosphate <=> D-Fructose 6-phosphate. Reaction R13199 (CLM74_08590), as in step 9 of module M00004.
(3) D-Fructose 6-phosphate <=> D-Fructose 1,6-bisphosphate. ATP + D-Fructose 6-phosphate <=> ADP + D-Fructose 1,6-bisphosphate (R00756, EC 2.7.1.11). Catalysed by ATP-dependent phosphofructokinase / diphosphate-dependent phosphofructokinase: CLM74_17400.
(4) D-Fructose 1,6-bisphosphate <=> Glycerone phosphate + D-Glyceraldehyde 3-phosphate (R01068, EC 4.1.2.13). Catalysed by fructose-bisphosphate aldolase, class I: CLM74_16995.
(5) Glycerone phosphate <=> D-Glyceraldehyde 3-phosphate. D-Glyceraldehyde 3-phosphate <=> Glycerone phosphate (R01015, EC 5.3.1.1). Catalysed by triosephosphate isomerase (TIM): CLM74_15020.
(6) D-Glyceraldehyde 3-phosphate <=> 3-Phospho-D-glyceroyl phosphate. D-Glyceraldehyde 3-phosphate + Orthophosphate + NAD+ <=> 3-Phospho-D-glyceroyl phosphate + NADH + H+ (R01061, EC 1.2.1.12). Catalysed by glyceraldehyde 3-phosphate dehydrogenase (phosphorylating): gap (CLM74_17025).
(7) 3-Phospho-D-glyceroyl phosphate <=> 3-Phospho-D-glycerate. ATP + 3-Phospho-D-glycerate <=> ADP + 3-Phospho-D-glyceroyl phosphate (R01512, EC 2.7.2.3). Catalysed by phosphoglycerate kinase: pgk (CLM74_17010).
(8) 3-Phospho-D-glycerate <=> 2-Phospho-D-glycerate. 2-Phospho-D-glycerate <=> 3-Phospho-D-glycerate (R01518, EC 5.4.2.11). Catalysed by 2,3-bisphosphoglycerate-dependent phosphoglycerate mutase: CLM74_06880.
(9) 2-Phospho-D-glycerate <=> Phosphoenolpyruvate. 2-Phospho-D-glycerate <=> Phosphoenolpyruvate + H2O (R00658, EC 4.2.1.11). Catalysed by enolase 1/2/3: CLM74_08265.
(10) Phosphoenolpyruvate <=> Pyruvate. ATP + Pyruvate <=> ADP + Phosphoenolpyruvate (R00200, EC 2.7.1.40). Catalysed by pyruvate kinase: pyk (CLM74_17000).

[Lysine biosynthesis, succinyl-DAP pathway, aspartate => lysine (module M00016, complete in this genome)]
(1) L-Aspartate <=> 4-Phospho-L-aspartate. ATP + L-Aspartate <=> ADP + 4-Phospho-L-aspartate (R00480, EC 2.7.2.4). Catalysed by bifunctional aspartokinase / homoserine dehydrogenase 1: CLM74_09850; bifunctional diaminopimelate decarboxylase / aspartate kinase: lysA (CLM74_05410).
(2) 4-Phospho-L-aspartate <=> L-Aspartate 4-semialdehyde. L-Aspartate 4-semialdehyde + Orthophosphate + NADP+ <=> 4-Phospho-L-aspartate + NADPH + H+ (R02291, EC 1.2.1.11). Catalysed by aspartate-semialdehyde dehydrogenase: CLM74_15130.
(3) L-Aspartate 4-semialdehyde <=> (2S,4S)-4-Hydroxy-2,3,4,5-tetrahydrodipicolinate. L-Aspartate 4-semialdehyde + Pyruvate <=> (2S,4S)-4-Hydroxy-2,3,4,5-tetrahydrodipicolinate + H2O (R10147, EC 4.3.3.7). Catalysed by 4-hydroxy-tetrahydrodipicolinate synthase: CLM74_08535.
(4) (2S,4S)-4-Hydroxy-2,3,4,5-tetrahydrodipicolinate <=> 2,3,4,5-Tetrahydrodipicolinate. 2,3,4,5-Tetrahydrodipicolinate + NAD+ + H2O <=> (2S,4S)-4-Hydroxy-2,3,4,5-tetrahydrodipicolinate + NADH + H+ (R04198, EC 1.17.1.8). Catalysed by 4-hydroxy-tetrahydrodipicolinate reductase: CLM74_10150. Alternatively: 2,3,4,5-Tetrahydrodipicolinate + NADP+ + H2O <=> (2S,4S)-4-Hydroxy-2,3,4,5-tetrahydrodipicolinate + NADPH + H+ (R04199, EC 1.17.1.8). Catalysed by 4-hydroxy-tetrahydrodipicolinate reductase: CLM74_10150.
(5) 2,3,4,5-Tetrahydrodipicolinate <=> N-Succinyl-2-L-amino-6-oxoheptanedioate. Succinyl-CoA + 2,3,4,5-Tetrahydrodipicolinate + H2O <=> CoA + N-Succinyl-2-L-amino-6-oxoheptanedioate (R04365, EC 2.3.1.117). Catalysed by 2,3,4,5-tetrahydropyridine-2,6-dicarboxylate N-succinyltransferase: dapD (CLM74_07285).
(6) N-Succinyl-2-L-amino-6-oxoheptanedioate <=> N-Succinyl-LL-2,6-diaminoheptanedioate. N-Succinyl-LL-2,6-diaminoheptanedioate + 2-Oxoglutarate <=> N-Succinyl-2-L-amino-6-oxoheptanedioate + L-Glutamate (R04475, EC 2.6.1.17). Catalysed by acetylornithine/N-succinyldiaminopimelate aminotransferase: CLM74_17350.
(7) N-Succinyl-LL-2,6-diaminoheptanedioate <=> LL-2,6-Diaminoheptanedioate. N-Succinyl-LL-2,6-diaminoheptanedioate + H2O <=> Succinate + LL-2,6-Diaminoheptanedioate (R02734, EC 3.5.1.18). Catalysed by succinyl-diaminopimelate desuccinylase: dapE (CLM74_07295).
(8) LL-2,6-Diaminoheptanedioate <=> meso-2,6-Diaminoheptanedioate (R02735, EC 5.1.1.7). Catalysed by diaminopimelate epimerase: CLM74_18265.
(9) meso-2,6-Diaminoheptanedioate <=> L-Lysine. meso-2,6-Diaminoheptanedioate <=> L-Lysine + CO2 (R00451, EC 4.1.1.20). Catalysed by bifunctional diaminopimelate decarboxylase / aspartate kinase: lysA.

[Methylcitrate cycle (module M00982, complete in this genome)]
(1) Oxaloacetate + Propanoyl-CoA <=> 2-Methylcitrate. 2-Methylcitrate + CoA <=> Propanoyl-CoA + Oxaloacetate + H2O (R00931, EC 2.3.3.5). Catalysed by 2-methylcitrate synthase: CLM74_16070.
(2) 2-Methylcitrate <=> 2-Methyl-trans-aconitate. 2-Methylcitrate <=> 2-Methyl-trans-aconitate + H2O (R11263, EC 4.2.1.117). Catalysed by 2-methylcitrate dehydratase (2-methyl-trans-aconitate forming): acnD (CLM74_16065).
(3) 2-Methyl-trans-aconitate <=> (Z)-But-2-ene-1,2,3-tricarboxylate (R11264, EC 5.3.3.-). Catalysed by 2-methylaconitate isomerase: prpF (CLM74_16055).
  Alternative to steps 2-3: 2-Methylcitrate <=> (Z)-But-2-ene-1,2,3-tricarboxylate. 2-Methylcitrate <=> (Z)-But-2-ene-1,2,3-tricarboxylate + H2O (R04424, EC 4.2.1.79). Catalysed by 2-methylcitrate dehydratase: prpD (CLM74_16050).
(4) (Z)-But-2-ene-1,2,3-tricarboxylate <=> (2S,3R)-3-Hydroxybutane-1,2,3-tricarboxylate. (2S,3R)-3-Hydroxybutane-1,2,3-tricarboxylate <=> (Z)-But-2-ene-1,2,3-tricarboxylate + H2O (R04425, EC 4.2.1.99). Catalysed by aconitate hydratase 2 / 2-methylisocitrate dehydratase: acnB; aconitate hydratase A / 2-methylisocitrate dehydratase: acnA.
(5) (2S,3R)-3-Hydroxybutane-1,2,3-tricarboxylate <=> Succinate. (2S,3R)-3-Hydroxybutane-1,2,3-tricarboxylate <=> Pyruvate + Succinate (R00409, EC 4.1.3.30). Catalysed by isocitrate/methylisocitrate lyase: CLM74_01020; methylisocitrate lyase: CLM74_16075.
(6) Succinate <=> Fumarate. Reaction R02164 (CLM74_08675, CLM74_08680, sdhC, sdhD), as in step 8 of module M00009.
(7) Fumarate <=> (S)-Malate. Reaction R01082 (CLM74_14095, aspA), as in step 9 of module M00009.
(8) (S)-Malate <=> Oxaloacetate. Reaction R00342 (CLM74_04235), as in step 10 of module M00009. Alternatively: Reaction R00361 (mqo), as in step 10 of module M00009.

[Riboflavin biosynthesis, plants and bacteria, GTP => riboflavin/FMN/FAD (module M00125, complete in this genome)]
(1) GTP <=> 2,5-Diamino-6-(5-phospho-D-ribosylamino)pyrimidin-4(3H)-one. GTP + 4 H2O <=> Formate + 2,5-Diamino-6-(5-phospho-D-ribosylamino)pyrimidin-4(3H)-one + 2 Orthophosphate (R00425, EC 3.5.4.25). Catalysed by GTP cyclohydrolase II: CLM74_18815; 3,4-dihydroxy 2-butanone 4-phosphate synthase / GTP cyclohydrolase II: ribB (CLM74_03195).
(2) 2,5-Diamino-6-(5-phospho-D-ribosylamino)pyrimidin-4(3H)-one <=> 5-Amino-6-(5'-phosphoribosylamino)uracil. 2,5-Diamino-6-(5-phospho-D-ribosylamino)pyrimidin-4(3H)-one + H2O <=> 5-Amino-6-(5'-phosphoribosylamino)uracil + Ammonia (R03459, EC 3.5.4.26). Catalysed by diaminohydroxyphosphoribosylaminopyrimidine deaminase / 5-amino-6-(5-phosphoribosylamino)uracil reductase: ribD (CLM74_03150).
(3) 5-Amino-6-(5'-phosphoribosylamino)uracil <=> 5-Amino-6-(5'-phospho-D-ribitylamino)uracil. 5-Amino-6-(5'-phospho-D-ribitylamino)uracil + NADP+ <=> 5-Amino-6-(5'-phosphoribosylamino)uracil + NADPH + H+ (R03458, EC 1.1.1.193). Catalysed by diaminohydroxyphosphoribosylaminopyrimidine deaminase / 5-amino-6-(5-phosphoribosylamino)uracil reductase: ribD.
(4) 5-Amino-6-(5'-phospho-D-ribitylamino)uracil <=> 5-Amino-6-(1-D-ribitylamino)uracil. 5-Amino-6-(5'-phospho-D-ribitylamino)uracil + H2O <=> 5-Amino-6-(1-D-ribitylamino)uracil + Orthophosphate (R07280, EC 3.1.3.104). Catalysed by FMN hydrolase / 5-amino-6-(5-phospho-D-ribitylamino)uracil phosphatase: CLM74_01430.
(5) New starting compound: D-Ribulose 5-phosphate <=> L-3,4-Dihydroxybutan-2-one 4-phosphate. D-Ribulose 5-phosphate <=> L-3,4-Dihydroxybutan-2-one 4-phosphate + Formate (R07281, EC 4.1.99.12). Catalysed by 3,4-dihydroxy 2-butanone 4-phosphate synthase / GTP cyclohydrolase II: ribB.
(6) 5-Amino-6-(1-D-ribitylamino)uracil + L-3,4-Dihydroxybutan-2-one 4-phosphate <=> 6,7-Dimethyl-8-(D-ribityl)lumazine. 5-Amino-6-(1-D-ribitylamino)uracil + L-3,4-Dihydroxybutan-2-one 4-phosphate <=> 6,7-Dimethyl-8-(D-ribityl)lumazine + 2 H2O + Orthophosphate (R04457, EC 2.5.1.78). Catalysed by 6,7-dimethyl-8-ribityllumazine synthase: CLM74_03200.
(7) 6,7-Dimethyl-8-(D-ribityl)lumazine <=> Riboflavin. 2 6,7-Dimethyl-8-(D-ribityl)lumazine <=> Riboflavin + 5-Amino-6-(1-D-ribitylamino)uracil (R00066, EC 2.5.1.9). Catalysed by riboflavin synthase: CLM74_03190.
(8) Riboflavin <=> FMN. ATP + Riboflavin <=> ADP + FMN (R00549, EC 2.7.1.26). Catalysed by riboflavin kinase / FMN adenylyltransferase: CLM74_05995.
(9) FMN <=> FAD. ATP + FMN <=> Diphosphate + FAD (R00161, EC 2.7.7.2). Catalysed by riboflavin kinase / FMN adenylyltransferase: CLM74_05995.

[Methionine salvage pathway (module M00034, complete in this genome)]
(1) L-Methionine <=> S-Adenosyl-L-methionine. Orthophosphate + Diphosphate + S-Adenosyl-L-methionine <=> ATP + L-Methionine + H2O (R00177, EC 2.5.1.6). Catalysed by S-adenosylmethionine synthetase: CLM74_03480.
(2) S-Adenosyl-L-methionine <=> S-Adenosylmethioninamine. S-Adenosyl-L-methionine + H+ <=> S-Adenosylmethioninamine + CO2 (R00178, EC 4.1.1.50). Catalysed by S-adenosylmethionine decarboxylase: speD (CLM74_19475).
(3) S-Adenosylmethioninamine <=> 5'-Methylthioadenosine. S-Adenosylmethioninamine + Putrescine <=> 5'-Methylthioadenosine + Spermidine (R01920, EC 2.5.1.16). Catalysed by spermidine synthase: CLM74_19765.
(4) 5'-Methylthioadenosine <=> 5-Methylthio-D-ribose. Reaction R01401. No gene is listed for this step.
(5) 5-Methylthio-D-ribose <=> S-Methyl-5-thio-D-ribose 1-phosphate. Reaction R04143. No gene is listed for this step.
  Alternative to steps 4-5: 5'-Methylthioadenosine <=> S-Methyl-5-thio-D-ribose 1-phosphate. 5'-Methylthioadenosine + Orthophosphate <=> Adenine + S-Methyl-5-thio-D-ribose 1-phosphate (R01402, EC 2.4.2.28). Catalysed by purine-nucleoside/S-methyl-5'-thioadenosine phosphorylase / adenosine deaminase: CLM74_16765.
(6) S-Methyl-5-thio-D-ribose 1-phosphate <=> S-Methyl-5-thio-D-ribulose 1-phosphate (R04420, EC 5.3.1.23). Catalysed by methylthioribose-1-phosphate isomerase: mtnA (CLM74_13710).
(7) S-Methyl-5-thio-D-ribulose 1-phosphate <=> 2,3-Diketo-5-methylthiopentyl-1-phosphate. S-Methyl-5-thio-D-ribulose 1-phosphate <=> 2,3-Diketo-5-methylthiopentyl-1-phosphate + H2O (R07392, EC 4.2.1.109). Catalysed by methylthioribulose-1-phosphate dehydratase: CLM74_10015.
(8) 2,3-Diketo-5-methylthiopentyl-1-phosphate <=> 2-Hydroxy-3-keto-5-methylthiopentenyl-1-phosphate. Reaction R07393. No gene is listed for this step.
(9) 2-Hydroxy-3-keto-5-methylthiopentenyl-1-phosphate <=> 1,2-Dihydroxy-5-(methylthio)pent-1-en-3-one. Reaction R07394. No gene is listed for this step.
  Alternative to steps 8-9: 2,3-Diketo-5-methylthiopentyl-1-phosphate <=> 1,2-Dihydroxy-5-(methylthio)pent-1-en-3-one. 2,3-Diketo-5-methylthiopentyl-1-phosphate + H2O <=> 1,2-Dihydroxy-5-(methylthio)pent-1-en-3-one + Orthophosphate (R07395, EC 3.1.3.77). Catalysed by enolase-phosphatase E1: mtnC (CLM74_10005).
(10) 1,2-Dihydroxy-5-(methylthio)pent-1-en-3-one <=> 4-Methylthio-2-oxobutanoic acid. 1,2-Dihydroxy-5-(methylthio)pent-1-en-3-one + Oxygen <=> 4-Methylthio-2-oxobutanoic acid + Formate (R07364, EC 1.13.11.54). Catalysed by 1,2-dihydroxy-3-keto-5-methylthiopentene dioxygenase: CLM74_10010.
(11) 4-Methylthio-2-oxobutanoic acid <=> L-Methionine. 4-Methylthio-2-oxobutanoic acid + L-Glutamate <=> L-Methionine + 2-Oxoglutarate (R07396, EC 2.6.1.57). Catalysed by aromatic-amino-acid transaminase: CLM74_00105.

[Leucine degradation, leucine => acetoacetate + acetyl-CoA (module M00036, complete in this genome)]
(1) L-Leucine <=> 4-Methyl-2-oxopentanoate. L-Leucine + 2-Oxoglutarate <=> 4-Methyl-2-oxopentanoate + L-Glutamate (R01090, EC 2.6.1.42). Catalysed by branched-chain amino acid aminotransferase: CLM74_03835.
(2) 4-Methyl-2-oxopentanoate + Enzyme N6-(lipoyl)lysine => [Dihydrolipoyllysine-residue (2-methylpropanoyl)transferase] S-(3-methylbutanoyl)dihydrolipoyllysine. 4-Methyl-2-oxopentanoate + Thiamin diphosphate <=> 3-Methyl-1-hydroxybutyl-ThPP + CO2 (R07601, EC 1.2.4.4). Catalysed by 2-oxoisovalerate dehydrogenase E1 component subunit alpha: pdhA (CLM74_19650); 2-oxoisovalerate dehydrogenase E1 component subunit beta: CLM74_19655; 2-oxoisovalerate dehydrogenase E1 component: CLM74_14015. Then: 3-Methyl-1-hydroxybutyl-ThPP + Enzyme N6-(lipoyl)lysine <=> [Dihydrolipoyllysine-residue (2-methylpropanoyl)transferase] S-(3-methylbutanoyl)dihydrolipoyllysine + Thiamin diphosphate (R07602, EC 1.2.4.4). Catalysed by 2-oxoisovalerate dehydrogenase E1 component subunit alpha: pdhA; 2-oxoisovalerate dehydrogenase E1 component subunit beta: CLM74_19655; 2-oxoisovalerate dehydrogenase E1 component: CLM74_14015.
(3) [Dihydrolipoyllysine-residue (2-methylpropanoyl)transferase] S-(3-methylbutanoyl)dihydrolipoyllysine <=> 3-Methylbutanoyl-CoA + Enzyme N6-(dihydrolipoyl)lysine. 3-Methylbutanoyl-CoA + Enzyme N6-(dihydrolipoyl)lysine <=> CoA + [Dihydrolipoyllysine-residue (2-methylpropanoyl)transferase] S-(3-methylbutanoyl)dihydrolipoyllysine (R04097, EC 2.3.1.168). Catalysed by 2-oxoisovalerate dehydrogenase E2 component (dihydrolipoyl transacylase): CLM74_19665.
(4) Enzyme N6-(dihydrolipoyl)lysine <=> Enzyme N6-(lipoyl)lysine. Reaction R07618 (lpdA), as in step 6 of module M00009.
(5) From the product of step 3: 3-Methylbutanoyl-CoA <=> 3-Methylcrotonyl-CoA. 3-Methylbutanoyl-CoA + FAD <=> 3-Methylcrotonyl-CoA + FADH2 (R04095, EC 1.3.8.4). Catalysed by isovaleryl-CoA dehydrogenase: CLM74_01055.
(6) 3-Methylcrotonyl-CoA <=> 3-Methylglutaconyl-CoA. ATP + 3-Methylcrotonyl-CoA + HCO3- <=> ADP + Orthophosphate + 3-Methylglutaconyl-CoA (R04138, EC 6.4.1.4). Catalysed by 3-methylcrotonyl-CoA carboxylase alpha subunit: CLM74_01045; 3-methylcrotonyl-CoA carboxylase beta subunit: CLM74_01050.
(7) 3-Methylglutaconyl-CoA <=> (S)-3-Hydroxy-3-methylglutaryl-CoA. (S)-3-Hydroxy-3-methylglutaryl-CoA <=> 3-Methylglutaconyl-CoA + H2O (R02085, EC 4.2.1.18). Catalysed by methylglutaconyl-CoA hydratase: CLM74_10115.
(8) (S)-3-Hydroxy-3-methylglutaryl-CoA <=> Acetoacetate. (S)-3-Hydroxy-3-methylglutaryl-CoA <=> Acetyl-CoA + Acetoacetate (R01360, EC 4.1.3.4). Catalysed by hydroxymethylglutaryl-CoA lyase: CLM74_10105.

[Deoxyribonucleotide biosynthesis, ADP/GDP/CDP/UDP => dATP/dGTP/dCTP/dUTP (module M00053, complete in this genome)]
(1) ADP <=> dADP. dADP + Thioredoxin disulfide + H2O <=> Thioredoxin + ADP (R02017, EC 1.17.4.1). Catalysed by ribonucleoside-diphosphate reductase alpha chain: CLM74_01095, CLM74_12540; ribonucleoside-diphosphate reductase beta chain: CLM74_01100, CLM74_12535.
(2) dADP <=> dATP. ATP + dADP <=> ADP + dATP (R01137, EC 2.7.4.6). Catalysed by nucleoside-diphosphate kinase: CLM74_09330.
(3) New starting compound: GDP <=> dGDP. dGDP + Thioredoxin disulfide + H2O <=> GDP + Thioredoxin (R02019, EC 1.17.4.1). Catalysed by ribonucleoside-diphosphate reductase alpha chain: CLM74_01095, CLM74_12540; ribonucleoside-diphosphate reductase beta chain: CLM74_01100, CLM74_12535.
(4) dGDP <=> dGTP. ATP + dGDP <=> ADP + dGTP (R01857, EC 2.7.4.6). Catalysed by nucleoside-diphosphate kinase: CLM74_09330.
(5) New starting compound: CDP <=> dCDP. dCDP + Thioredoxin disulfide + H2O <=> Thioredoxin + CDP (R02024, EC 1.17.4.1). Catalysed by ribonucleoside-diphosphate reductase alpha chain: CLM74_01095, CLM74_12540; ribonucleoside-diphosphate reductase beta chain: CLM74_01100, CLM74_12535.
(6) dCDP <=> dCTP. ATP + dCDP <=> ADP + dCTP (R02326, EC 2.7.4.6). Catalysed by nucleoside-diphosphate kinase: CLM74_09330.
(7) New starting compound: UDP <=> dUDP. dUDP + Thioredoxin disulfide + H2O <=> Thioredoxin + UDP (R02018, EC 1.17.4.1). Catalysed by ribonucleoside-diphosphate reductase alpha chain: CLM74_01095, CLM74_12540; ribonucleoside-diphosphate reductase beta chain: CLM74_01100, CLM74_12535.
(8) dUDP <=> dUTP. ATP + dUDP <=> ADP + dUTP (R02331, EC 2.7.4.6). Catalysed by nucleoside-diphosphate kinase: CLM74_09330.

[Arginine biosynthesis, glutamate => acetylcitrulline => arginine (module M00845, complete in this genome)]
(1) L-Glutamate <=> N-Acetyl-L-glutamate. Acetyl-CoA + L-Glutamate <=> CoA + N-Acetyl-L-glutamate (R00259, EC 2.3.1.1). Catalysed by bifunctional N-acetylglutamate synthase/kinase: CLM74_14455.
(2) N-Acetyl-L-glutamate <=> N-Acetyl-L-glutamate 5-phosphate. ATP + N-Acetyl-L-glutamate <=> ADP + N-Acetyl-L-glutamate 5-phosphate (R02649, EC 2.7.2.8). Catalysed by bifunctional N-acetylglutamate synthase/kinase: CLM74_14455.
(3) N-Acetyl-L-glutamate 5-phosphate <=> N-Acetyl-L-glutamate 5-semialdehyde. N-Acetyl-L-glutamate 5-semialdehyde + Orthophosphate + NADP+ <=> N-Acetyl-L-glutamate 5-phosphate + NADPH + H+ (R03443, EC 1.2.1.38). Catalysed by N-acetyl-gamma-glutamyl-phosphate reductase: CLM74_14445.
(4) N-Acetyl-L-glutamate 5-semialdehyde <=> N-Acetylornithine. N-Acetylornithine + 2-Oxoglutarate <=> N-Acetyl-L-glutamate 5-semialdehyde + L-Glutamate (R02283, EC 2.6.1.11). Catalysed by acetylornithine/N-succinyldiaminopimelate aminotransferase: CLM74_17350.
(5) N-Acetylornithine + Carbamoyl phosphate <=> N-Acetyl-L-citrulline. Carbamoyl phosphate + N-Acetylornithine <=> Orthophosphate + N-Acetyl-L-citrulline (R07245, EC 2.1.3.9). Catalysed by N-acetylornithine carbamoyltransferase: CLM74_14470.
(6) N-Acetyl-L-citrulline <=> L-Citrulline. N-Acetyl-L-citrulline + H2O <=> Acetate + L-Citrulline (R09107, EC 3.5.1.16). Catalysed by acetylornithine deacetylase: CLM74_14460.
(7) L-Citrulline + L-Aspartate <=> N-(L-Arginino)succinate. ATP + L-Citrulline + L-Aspartate <=> AMP + Diphosphate + N-(L-Arginino)succinate (R01954, EC 6.3.4.5). Catalysed by argininosuccinate synthase: CLM74_14465.
(8) N-(L-Arginino)succinate <=> L-Arginine + Fumarate. N-(L-Arginino)succinate <=> Fumarate + L-Arginine (R01086, EC 4.3.2.1). Catalysed by argininosuccinate lyase: argH (CLM74_14440).

[PreQ1 biosynthesis, GTP => 7-Aminomethyl-7-deazaguanine (module M00988, complete in this genome)]
(1) GTP <=> Formamidopyrimidine nucleoside triphosphate. Reaction R00428 (folE), as in step 1 of module M00126.
(2) Formamidopyrimidine nucleoside triphosphate <=> 2,5-Diaminopyrimidine nucleoside triphosphate. Reaction R05046 (folE), as in step 2 of module M00126.
(3) 2,5-Diaminopyrimidine nucleoside triphosphate <=> 2,5-Diamino-6-(5'-triphosphoryl-3',4'-trihydroxy-2'-oxopentyl)-amino-4-oxopyrimidine. Reaction R05048 (folE), as in step 3 of module M00126.
(4) 2,5-Diamino-6-(5'-triphosphoryl-3',4'-trihydroxy-2'-oxopentyl)-amino-4-oxopyrimidine <=> 7,8-Dihydroneopterin 3'-triphosphate. Reaction R04639 (folE), as in step 4 of module M00126.
(5) 7,8-Dihydroneopterin 3'-triphosphate <=> 6-Carboxy-5,6,7,8-tetrahydropterin. 7,8-Dihydroneopterin 3'-triphosphate + H2O <=> 6-Carboxy-5,6,7,8-tetrahydropterin + Acetaldehyde + Triphosphate (R09959, EC 4.1.2.50). Catalysed by 6-pyruvoyltetrahydropterin/6-carboxytetrahydropterin synthase: queD (CLM74_02560).
